iAK692_autotrophy.xml (MEWorkbench/biocomponents): L-Isoleucine exchange
Organism: an organism or community that the file does not name
2 reactions.

reaction | equation | compartment | EC | gene rule | PMID
L-isoleucine transport via diffusion (extracellular to periplasm) | L-isoleucine [cytosol] <=> L-isoleucine [extra_organism] | several | - | - | - Closed in the default model.
Boundary reactions, extra_organism, closed by default: L-isoleucine.